GCA_000011065.1 (dienerlab/2026_strain_course): mycolyl-arabinogalactan-peptidoglycan complex biosynthesis
Organism: an organism or community that the file does not name
3 reactions and 2 genes.

reaction | equation | compartment | EC | gene rule | PMID
rxn00214_c0: UDPglucose 4-epimerase | UDP-glucose ⇌ UDP-galactose | cytosol | 5.1.3.2 | AE015928_1_388 or AE015928_1_636 | -
rxn00295_c0: UDP-N-acetyl-D-glucosamine 4-epimerase | UDP-N-acetylglucosamine ⇌ UDP-N-acetyl-D-galactosamine | cytosol | 5.1.3.2 | AE015928_1_388 or AE015928_1_636 | -
rxn02138_c0: dTDPglucose 4-epimerase | dTDPglucose ⇌ dTDP-galactose | cytosol | 5.1.3.2 | AE015928_1_388 or AE015928_1_636 | -